One subsystem of Alcanivorax-pacificus (paromita98/RECONSTRUCTION-OF-GENOME-SCALE-METABOLIC-MODEL), a genome-scale metabolic model of Isoalcanivorax pacificus: 7 reactions and 1 gene.

- D-glucose-6-phosphate <-> D-fructose-6-phosphate in the cytosol. D-glucose-6-phosphate aldose-ketose-isomerase (EC 5.3.1.9), encoded by NZ_CP004387_1_2322326_2320737. KEGG R00771; MetaNetX MNXR106678.
- beta-D-Glucose 6-phosphate <-> D-fructose-6-phosphate in the cytosol. beta-D-Glucose 6-phosphate ketol-isomerase (EC 5.3.1.9), encoded by NZ_CP004387_1_2322326_2320737.
- NADP + D-glucose-6-phosphate <-> H+ + NADPH + 6-phospho-D-glucono-1-5-lactone in the cytosol. D-glucose-6-phosphate:NADP+ 1-oxidoreductase (EC 1.1.1.49), no gene assigned. KEGG R00835; MetaNetX MNXR99907.
- NADP + beta-D-Glucose 6-phosphate <-> H+ + NADPH + 6-phospho-D-glucono-1-5-lactone in the cytosol. beta-D-Glucose-6-phosphate:NADP+ 1-oxoreductase (EC 1.1.1.49), no gene assigned. KEGG R02736; MetaNetX MNXR99903.
- NADP + 6-O-phosphonato-alpha-D-glucopyranose <-> H+ + NADPH + 6-phospho-D-glucono-1-5-lactone in the cytosol. D-glucose-6-phosphate:NADP+ 1-oxidoreductase (EC 1.1.1.49), no gene assigned.
- D-glucose-6-phosphate <-> beta-D-Glucose 6-phosphate in the cytosol. alpha-D-Glucose 6-phosphate ketol-isomerase (EC 5.3.1.9), encoded by NZ_CP004387_1_2322326_2320737.
- 6-O-phosphonato-alpha-D-glucopyranose <-> 6-O-phosphonato-beta-D-fructofuranose in the cytosol. alpha-D-Glucose 6-phosphate ketol-isomerase (EC 5.3.1.9), encoded by NZ_CP004387_1_2322326_2320737.

Subsystem: formaldehyde oxidation I